Alternate Carbon and Nitrogen source, Amines and Polyamines Metabolism in an organism or community that the file does not name
Subsystem of SRR9219824.asm1 (Gibbons-Lab/2021_microbiome_course_data), a genome-scale metabolic model of an organism or community that the file does not name. It holds 11 reactions and 2 genes.
The model file names no subsystems; reactions are grouped by the subsystem or pathway that their identifiers have in BiGG, VMH, KEGG or MetaCyc, so a group may be only a fragment of its pathway.

reaction | equation | compartment | EC | gene rule | PMID
CREAT: Creatinase | Creatine cytosol + H2O => Sarcosine + Urea | cytosol | - | - | -
DMGDH2: Dimethylglycine dehydrogenase | N,N-Dimethylglycine + H2O + NAD+ <=> Formaldehyde + H+ + NADH + Sarcosine | cytosol | - | - | -
SARCOX2: Sarcosine oxidase  tetrahydrofolate dependent | O2 + Sarcosine + 5,6,7,8-Tetrahydrofolate => Glycine + Hydrogen peroxide + 5,10-Methylenetetrahydrofolate | cytosol | - | - | -
CRNDH: Carnitine 3 dehydrogenase | L-Carnitine + NAD+ => 3 dehydrocarnitine + H+ + NADH | cytosol | - | - | -
OCOAT4: 3 oxoacid CoA transferase  Succinyl CoA dehydrocarnitine | 3 dehydrocarnitine + Succinyl-CoA => 3 dehydrocarnitine coenzyme A + Succinate | cytosol | - | - | -
GLYBACT1r: Glycine betaine CoA C acetyltransferase | CoA + 3 dehydrocarnitine coenzyme A <=> Acetyl-CoA + Glycine betaine coenzyme A | cytosol | - | - | -
GLYBCOAT: Glycine betaine CoA thioesterase | Glycine betaine coenzyme A + H2O => CoA + Glycine betaine + H+ | cytosol | - | - | -
GBDM: Glycine betaine demethylase | Glycine betaine + H2O + O2 => N,N-Dimethylglycine + Formaldehyde + Hydrogen peroxide | cytosol | - | k141_22_53 | -
CRTNIH: Creatinine iminohydrolase | Creatinine + H2O + H+ => N Methylhydantoin + Ammonium | cytosol | - | k141_20_119 | -
NMTHDA: N methylhydantoinase  ATP hydrolysing | ATP + 2 H2O + N Methylhydantoin => N Carbamoylsarcosine + ADP + 2 H+ + Phosphate | cytosol | - | - | -
CARBSARAH: N carbamoylsarcosine amidohydrolase | N Carbamoylsarcosine + H2O + 2 H+ => CO2 + Ammonium + Sarcosine | cytosol | - | - | -

Genes: k141_20_119, k141_22_53